Sco-GEM (hongzhonglu/AlphaGEM): Aminobenzoate degradation
Organism: Streptomyces coelicolor A3(2)
11 reactions and 11 genes.
The model file names no subsystems; reactions are grouped by the subsystem or pathway that their identifiers have in BiGG, VMH, KEGG or MetaCyc, so a group may be only a fragment of its pathway.

1. 4-nitrophenol 2-monooxygenase, EC 1.14.13.29
   4-nitrophenol + 2 H+ + O2 + NADH -> 4-nitrocatechol + H2O + NAD+  (cytoplasm)
   Genes: SCO4280

2. Acylamide aminohydrolase, EC 3.5.1.4
   benzamide + H2O <-> benzoate + Ammonium  (cytoplasm)
   Genes: SCO6344 or SCO7601

3. acetate CoA-transferase, EC 2.8.3.8
   3-hydroxy-5-oxohexanoyl-CoA + Acetate -> 3-hydroxy-5-oxohexanoate + Acetyl-CoA  (cytoplasm)
   Genes: pcaJ [SCO6702]

4. 2-aminobenzoate-CoA ligase;anthranilate-CoA ligase;anthranilate-coenzyme A ligase, EC 6.2.1.32
   CoA + ATP + Anthranilate -> anthraniloyl-CoA + AMP + Diphosphate  (cytoplasm)
   Genes: SCO5983

5. 2-amninobenzoyl-CoA monooxygenase/reductase (NADH), EC 1.14.13.40
   2 H+ + O2 + 2 NADH + anthraniloyl-CoA -> H2O + 2 NAD+ + 2-amino-5-oxocyclohex-1-enecarboxyl-CoA  (cytoplasm)
   Genes: SCO7285 or SCO1109 or SCO5980

6. 2-amninobenzoyl-CoA monooxygenase/reductase (NADPH), EC 1.14.13.40
   2 NADPH + 2 H+ + O2 + anthraniloyl-CoA -> 2-amino-5-oxocyclohex-1-enecarboxyl-CoA + 2 NADP+ + H2O  (cytoplasm)
   Genes: SCO7285 or SCO1109 or SCO5980

7. anthranilate dioxygenase (NADH), EC 1.14.12.1
   3 H+ + O2 + NADH + Anthranilate -> NAD+ + CO2 + Ammonium + CATECHOL  (cytoplasm)
   Genes: SCO7117

8. anthranilate dioxygenase (NADPH), EC 1.14.12.1
   NADPH + 3 H+ + O2 + Anthranilate -> NADP+ + CO2 + Ammonium + CATECHOL  (cytoplasm)
   Genes: SCO7117

9. benzoylformate carboxy-lyase, EC 4.1.1.7
   phenylglyoxylate + H+ -> benzaldehyde + CO2  (cytoplasm)
   Genes: SCO7437

10. p-hydroxybenzoylformate carboxy-lyase;benzoylformate decarboxylase, EC 4.1.1.7
   H+ + 4-Hydroxyphenylglyoxylate -> 4-hydroxybenzaldehyde + CO2  (cytoplasm)
   Genes: SCO7437

11. gallate decarboxylase, EC 4.1.1.59
   H+ + gallate <-> pyrogallol + CO2  (cytoplasm)
   Genes: ubiX [SCO4492]